A KEGG organism pathway
Organism: Neisseria sicca (Prokaryotes > Bacteria > Betaproteobacteria > Neisseria)
The steps and any description are KEGG's general ones. This genome's genes are matched to them by orthology.

## Reaction sequence 1 (genes listed for only part of it)
1) Sulfate => Adenylyl sulfate. ATP + Sulfate <=> Diphosphate + Adenylyl sulfate (R00529, EC 2.7.7.4). Catalysed by sulfate adenylyltransferase subunit 1: J7445_06490; sulfate adenylyltransferase subunit 2: cysD (J7445_05130).
2) Adenylyl sulfate => 3'-Phosphoadenylyl sulfate. Reaction R00509. No gene is listed for this step.
3) 3'-Phosphoadenylyl sulfate => Sulfite. Thioredoxin + 3'-Phosphoadenylyl sulfate <=> Thioredoxin disulfide + Sulfite + Adenosine 3',5'-bisphosphate (R02021, EC 1.8.4.8). Catalysed by phosphoadenosine phosphosulfate reductase: J7445_05120.
4) Sulfite => Hydrogen sulfide. Hydrogen sulfide + 3 NADP+ + 3 H2O <=> Sulfite + 3 NADPH + 3 H+ (R00858, EC 1.8.1.2). Catalysed by sulfite reductase (NADPH) flavoprotein alpha-component: J7445_02560; sulfite reductase (NADPH) hemoprotein beta-component: cysI (J7445_01375).

## Further reactions
- Hydrogen sulfide => L-Cysteine. O-Acetyl-L-serine + Hydrogen sulfide <=> L-Cysteine + Acetate (R00897, EC 2.5.1.47). Catalysed by cysteine synthase: cysK (J7445_01940).

Name of this pathway: Sulfur cycle - Neisseria sicca
KEGG pathway nsc01320
Class: Pathway map

Sulfur is one of the six most common chemical elements CHNOPS that constitute living organisms. This map shows a biogeochemical cycle of sulfur compounds and how different microorganisms are responsible for chemical transformations under different environments including atmospheric, hydrospheric and lithospheric environments. Details of chemical reactions and responsible enzymes are shown in map00920 for Sulfur metabolism. Here chemical transformations are represented by KEGG modules, including sulfur reduction from elemental sulfur to hydrogen sulfide by sulfur-reducing bacteria and archaea, sulfide oxidation from hydrogen sulfide to elemental sulfur by sulfur-oxidizing phototrophs, sulfur oxidataion from thiosulfate to sulfate by sulfur-oxidizing chemotrophs, dissimilatory sulfate reduction by sulfate-reducing bacteria and archaea, and assimilatory sulfate reduction by both prokaryotes and eukaryotes excluding animals.

## Modules complete in this genome
- Cysteine biosynthesis, serine => cysteine (M00021)
